One subsystem of Lactobacillus rhamnosus strain 769_LRHA (Tjmoutinho/Lactobacillus), a genome-scale metabolic model of Lacticaseibacillus rhamnosus: 20 reactions and 22 genes.
The model file names no subsystems; reactions are grouped by the subsystem or pathway that their identifiers have in BiGG, VMH, KEGG or MetaCyc, so a group may be only a fragment of its pathway.

1. ATP:L-aspartate 4-phosphotransferase, EC 2.7.2.4
   ATP + L-Aspartate <-> ADP + 4-Phospho-L-aspartate  (cytosol)
   Genes: 47715__SBML_DOToSBML_DOT__peg_._682 or 47715__SBML_DOToSBML_DOT__peg_._854

2. L-Aspartate-4-semialdehyde:NADP+ oxidoreductase (phosphorylating), EC 1.2.1.11
   NADPH + H+ + 4-Phospho-L-aspartate -> NADP + Phosphate + L-Aspartate4-semialdehyde  (cytosol)
   Genes: 47715__SBML_DOToSBML_DOT__peg_._680 or 47715__SBML_DOToSBML_DOT__peg_._680

3. L-Homoserine:NAD+ oxidoreductase, EC 1.1.1.3
   NAD + L-Homoserine <-> NADH + H+ + L-Aspartate4-semialdehyde  (cytosol)
   Genes: 47715__SBML_DOToSBML_DOT__peg_._853 or 47715__SBML_DOToSBML_DOT__peg_._853

4. L-Homoserine:NADP+ oxidoreductase, EC 1.1.1.3
   NADP + L-Homoserine <-> NADPH + H+ + L-Aspartate4-semialdehyde  (cytosol)
   Genes: 47715__SBML_DOToSBML_DOT__peg_._853 or 47715__SBML_DOToSBML_DOT__peg_._853

5. ATP:(R)-glycerate 3-phosphotransferase, EC 2.7.1.31
   ATP + Glycerate <-> ADP + H+ + 3-Phosphoglycerate  (cytosol)
   Genes: 47715__SBML_DOToSBML_DOT__peg_._634

6. 3-Phospho-D-glycerate:NAD+ 2-oxidoreductase, EC 1.1.1.95
   NAD + 3-Phosphoglycerate <-> NADH + H+ + 3-Phosphonooxypyruvate  (cytosol)
   Genes: 47715__SBML_DOToSBML_DOT__peg_._104 or 47715__SBML_DOToSBML_DOT__peg_._2120 or 47715__SBML_DOToSBML_DOT__peg_._3022

7. D-Glycerate:NADP+ 2-oxidoreductase, EC 1.1.1.79, 1.1.1.81
   NADP + Glycerate <-> NADPH + H+ + Hydroxypyruvate  (cytosol)
   Genes: 47715__SBML_DOToSBML_DOT__peg_._494 or 47715__SBML_DOToSBML_DOT__peg_._494

8. D-Glycerate:NAD+ 2-oxidoreductase, EC 1.1.1.26, 1.1.1.29, 1.1.1.81
   NAD + Glycerate <-> NADH + H+ + Hydroxypyruvate  (cytosol)
   Genes: 47715__SBML_DOToSBML_DOT__peg_._494 or 47715__SBML_DOToSBML_DOT__peg_._494 or 47715__SBML_DOToSBML_DOT__peg_._494

9. ATP:L-homoserine O-phosphotransferase, EC 2.7.1.39
   ATP + L-Homoserine <-> ADP + H+ + O-Phospho-L-homoserine  (cytosol)
   Genes: 47715__SBML_DOToSBML_DOT__peg_._851

10. O-phospho-L-homoserine phosphate-lyase (adding water;L-threonine-forming), EC 4.2.3.1, 4.2.99.2
   H2O + O-Phospho-L-homoserine -> Phosphate + L-Threonine  (cytosol)
   Genes: 47715__SBML_DOToSBML_DOT__peg_._852

11. rxn12191, EC 1.1.1.-, 1.1.1.1
   NADP + Choline <-> NADPH + H+ + Betaine aldehyde  (cytosol)
   Genes: 47715__SBML_DOToSBML_DOT__peg_._2023 or 47715__SBML_DOToSBML_DOT__peg_._846

12. choline dehydrogenase, EC 1.1.1.1
   NAD + Choline <-> NADH + H+ + Betaine aldehyde  (cytosol)
   Genes: 47715__SBML_DOToSBML_DOT__peg_._2023 or 47715__SBML_DOToSBML_DOT__peg_._846

13. L-cystathionine cysteine-lyase (deaminating; 2-oxobutanoate-forming), EC 4.4.1.1
   H2O + Cystathionine -> NH3 + L-Cysteine + 2-Oxobutyrate  (cytosol)
   Genes: 47715__SBML_DOToSBML_DOT__peg_._1931

14. S-Adenosyl-L-methionine:glycine N-methyltransferase, EC 2.1.1.156, 2.1.1.162, 2.1.1.20
   S-Adenosyl-homocysteine + H+ + Sarcosine -> S-Adenosyl-L-methionine + Glycine  (cytosol)

15. 5,10-Methylenetetrahydrofolate:glycine hydroxymethyltransferase, EC 2.1.2.1
   H2O + Glycine + 5-10-Methylenetetrahydrofolate <-> L-Serine + Tetrahydrofolate  (cytosol)
   Genes: 47715__SBML_DOToSBML_DOT__peg_._20

16. L-serine ammonia-lyase, EC 4.2.1.13, 4.3.1.17, 4.3.1.19
   L-Serine -> NH3 + Pyruvate  (cytosol)
   Genes: 47715__SBML_DOToSBML_DOT__peg_._960 and 47715__SBML_DOToSBML_DOT__peg_._961

17. L-serine hydro-lyase [adding 1-C-(indol-3-yl)glycerol 3-phosphate; L-tryptophan and glyceraldehyde-3-phosphate-forming], EC 4.2.1.20
   L-Serine + Indoleglycerol phosphate -> H2O + L-Tryptophan + Glyceraldehyde3-phosphate  (cytosol)
   Genes: 47715__SBML_DOToSBML_DOT__peg_._1244 and 47715__SBML_DOToSBML_DOT__peg_._1245

18. S-aminomethyldihydrolipoylprotein:(6S)-tetrahydrofolate aminomethyltransferase (ammonia-forming), EC 2.1.2.10
   Tetrahydrofolate + S-Aminomethyldihydrolipoylprotein -> NH3 + 5-10-Methylenetetrahydrofolate + Dihydrolipolprotein  (cytosol)
   Genes: 47715__SBML_DOToSBML_DOT__peg_._535 or 47715__SBML_DOToSBML_DOT__peg_._1532

19. dihydrolipoylprotein:NAD+ oxidoreductase, EC 1.8.1.4
   NAD + Dihydrolipolprotein <-> NADH + H+ + Lipoylprotein  (cytosol)
   Genes: 47715__SBML_DOToSBML_DOT__peg_._535 or 47715__SBML_DOToSBML_DOT__peg_._535

20. L-Arginine:glycine amidinotransferase, EC 2.1.4.1
   Glycine + L-Arginine <-> Ornithine + Glycocyamine  (cytosol)
   Genes: 47715__SBML_DOToSBML_DOT__peg_._264

Genes: 47715__SBML_DOToSBML_DOT__peg_._960, 47715__SBML_DOToSBML_DOT__peg_._961, 47715__SBML_DOToSBML_DOT__peg_._535, 47715__SBML_DOToSBML_DOT__peg_._682, 47715__SBML_DOToSBML_DOT__peg_._854, 47715__SBML_DOToSBML_DOT__peg_._634, 47715__SBML_DOToSBML_DOT__peg_._20, 47715__SBML_DOToSBML_DOT__peg_._853, 47715__SBML_DOToSBML_DOT__peg_._680, 47715__SBML_DOToSBML_DOT__peg_._494, 47715__SBML_DOToSBML_DOT__peg_._851, 47715__SBML_DOToSBML_DOT__peg_._264, 47715__SBML_DOToSBML_DOT__peg_._2023, 47715__SBML_DOToSBML_DOT__peg_._846, 47715__SBML_DOToSBML_DOT__peg_._852, 47715__SBML_DOToSBML_DOT__peg_._104, 47715__SBML_DOToSBML_DOT__peg_._2120, 47715__SBML_DOToSBML_DOT__peg_._3022, 47715__SBML_DOToSBML_DOT__peg_._1532, 47715__SBML_DOToSBML_DOT__peg_._1931, 47715__SBML_DOToSBML_DOT__peg_._1244, 47715__SBML_DOToSBML_DOT__peg_._1245

Subsystem: Glycine, serine and threonine metabolism